AGORA2 Haemophilus influenzae 7P49H1: Purine synthesis
Organism: Haemophilus influenzae 7P49H1
11 reactions and 10 genes.
Reactions are grouped by the subsystem they have in other AGORA2 strains.

reaction | equation | compartment | EC | gene rule | PMID
ADSL1r: adenylsuccinate lyase | N6-(1,2-Dicarboxyethyl)-AMP <=> AMP + Fumarate | cytoplasm | 4.3.2.2 | CGSHI7P49H1_RS00595 | -
ADSL2r: adenylosuccinate lyase | (S)-2-[5-Amino-1-(5-phospho-D-ribosyl)imidazole-4-carboxamido]succinate <=> 5-Amino-1-(5-Phospho-D-ribosyl)imidazole-4-carboxamide + Fumarate | cytoplasm | 4.3.2.2 | CGSHI7P49H1_RS00595 | -
AICART: Phosphoribosylaminoimidazolecarboxamide Formyltransferase | 10-Formyltetrahydrofolate + 5-Amino-1-(5-Phospho-D-ribosyl)imidazole-4-carboxamide <=> 5-Formamido-1-(5-phospho-D-ribosyl)imidazole-4-carboxamide + 5,6,7,8-Tetrahydrofolate | cytoplasm | 2.1.2.3 | 521005.3.176_12.peg | -
IMPC: IMP Cyclohydrolase | H2O + IMP <=> 5-Formamido-1-(5-phospho-D-ribosyl)imidazole-4-carboxamide | cytoplasm | 2.1.2.3, 3.5.4.10 | 521005.3.176_12.peg | -
GLUPRT: Glutamine Phosphoribosyldiphosphate Amidotransferase | L-glutamine + H2O + 5-Phospho-alpha-D-ribose 1-diphosphate => L-glutamate + Diphosphate + 5-Phospho-beta-D-ribosylamine | cytoplasm | 2.4.2.14 | 521005.3.484.peg | -
PRAGS: phosphoribosylglycinamide synthetase | ATP + Glycine + 5-Phospho-beta-D-ribosylamine => ADP + N1-(5-Phospho-D-ribosyl)glycinamide + H+ + phosphate | cytoplasm | 6.3.4.13 | 521005.3.177.peg | -
GARFTi: phosphoribosylglycinamide formyltransferase, irreversible | 10-Formyltetrahydrofolate + N1-(5-Phospho-D-ribosyl)glycinamide => N2-Formyl-N1-(5-phospho-D-ribosyl)glycinamide + H+ + 5,6,7,8-Tetrahydrofolate | cytoplasm | 2.1.2.2 | 521005.3.962_3.peg | -
PRFGS: Phosphoribosylformylglycinamidine Synthase | ATP + N2-Formyl-N1-(5-phospho-D-ribosyl)glycinamide + L-glutamine + H2O => ADP + 2-(Formamido)-N1-(5-phospho-D-ribosyl)acetamidine + L-glutamate + H+ + phosphate | cytoplasm | 6.3.5.3 | 521005.3.31_5_6.peg or 521005.3.31_5_6.peg | -
PRAIS: phosphoribosylaminoimidazole synthase | ATP + 2-(Formamido)-N1-(5-phospho-D-ribosyl)acetamidine => ADP + 5-amino-1-(5-phospho-D-ribosyl)imidazole + 2 H+ + phosphate | cytoplasm | 6.3.3.1 | 521005.3.961_8.peg | -
AIRC4: Phosphoribosylaminoimidazole carboxylase | 5-amino-1-(5-phospho-D-ribosyl)imidazole + ATP + Bicarbonate => 5-amino-1-(5-phospho-D-ribosyl)imidazole-4-carboxylate + ADP + H+ + phosphate | cytoplasm | 4.1.1.21 | 521005.3.524_9.peg or 521005.3.525_22.peg | -
PRASCSi: phosphoribosylaminoimidazolesuccinocarboxamide synthase | 5-amino-1-(5-phospho-D-ribosyl)imidazole-4-carboxylate + L-aspartate + ATP => (S)-2-[5-Amino-1-(5-phospho-D-ribosyl)imidazole-4-carboxamido]succinate + ADP + H+ + phosphate | cytoplasm | 6.3.2.6 | 521005.3.1589_10.peg | -